One subsystem of Path2Models BMID000000140542, a genome-scale metabolic model of Bacillus atrophaeus (strain 1942): 48 reactions and 58 genes.
The model assigns no subsystems; reactions are grouped by the KEGG pathway of their KEGG reaction, so a group may be only a fragment of its pathway. Arrows are two-way because the pipeline did not curate directions.

reaction | equation | compartment | EC | gene rule | PMID
ATP:L-aspartate 4-phosphotransferase | ATP + L-aspartate(1-) ⇌ 4-phosphonato-L-aspartic acid(2-) + ADP | intracellular | 2.7.2.4 | BATR1942_06185 or BATR1942_12000 or BATR1942_20595 or MetaCyc_GHTA_1258_MONOMER or MetaCyc_GHTA_2403_MONOMER or MetaCyc_GHTA_4162_MONOMER | -
L-Aspartate-4-semialdehyde:NADP+ oxidoreductase (phosphorylating) | H(+) + 4-phosphonato-L-aspartic acid(2-) + NADPH ⇌ L-aspartate 4-semialdehyde + NADP(+) + phosphate | intracellular | 1.2.1.11 | BATR1942_06180 or MetaCyc_GHTA_1257_MONOMER | -
L-Homoserine:NAD+ oxidoreductase | H(+) + NADH(2-) + L-aspartate 4-semialdehyde ⇌ L-homoserine zwitterion + NAD(+) | intracellular | 1.1.1.3 | BATR1942_13955 | -
L-homoserine:NADP+ oxidoreductase | H(+) + L-aspartate 4-semialdehyde + NADPH ⇌ L-homoserine zwitterion + NADP(+) | intracellular | 1.1.1.3 | BATR1942_13955 or MetaCyc_GHTA_2810_MONOMER | -
Acetyl-CoA:L-homoserine O-acetyltransferase | CoA + O-acetyl-L-homoserine zwitterion ⇌ acetyl-CoA(4-) + L-homoserine zwitterion | intracellular | 2.3.1.31 | BATR1942_15160 | -
acetyl-CoA:L-serine O-acetyltransferase | CoA + O-acetyl-L-serine zwitterion ⇌ acetyl-CoA(4-) + L-serine | intracellular | 2.3.1.30 | BATR1942_19075 or MetaCyc_GHTA_3850_MONOMER | -
L-Serine hydro-lyase | 2-aminoacrylic acid + H2O ⇌ L-serine | intracellular | 4.3.1.17 | BATR1942_05720 or BATR1942_05725 | -
L-serine hydro-lyase (adding homocysteine; L-cystathionine-forming) | H2O + L-cystathionine dizwitterion ⇌ homocysteine zwitterion + L-serine | intracellular | 4.2.1.22 | MetaCyc_GHTA_3827_MONOMER | -
L-cystathionine L-homocysteine-lyase (deaminating; pyruvate-forming) | H2O + L-cystathionine dizwitterion ⇌ homocysteine zwitterion + NH4(+) + pyruvate | intracellular | 4.4.1.8 | BATR1942_03610 or BATR1942_11340 or BATR1942_13565 or MetaCyc_GHTA_742_MONOMER or MetaCyc_GHTA_2270_MONOMER | -
5-Methyltetrahydropteroyltri-L-glutamate:L-homocysteine S-methyltransferase | homocysteine zwitterion + 5-methyltetrahydropteroyltri-L-glutamate(4-) ⇌ tetrahydropteroyltri-L-glutamate(4-) + L-methionine zwitterion | intracellular | 2.1.1.14 | BATR1942_04310 or BATR1942_03140 or BATR1942_19850 or MetaCyc_GHTA_883_MONOMER | -
R07396 | 4-methylthio-2-oxobutanoate + L-glutamate ⇌ 2-oxoglutarate + L-methionine zwitterion | intracellular | 2.6.1.2, 2.6.1.42, 2.6.1.5, 2.6.1.57, 2.6.1.6, 2.6.1.73 | BATR1942_04545 | -
L-cysteate:2-oxoglutarate aminotransferase | 2-oxoglutarate + L-cysteate(1-) ⇌ 3-sulfonatopyruvate(2-) + L-glutamate | intracellular | 2.6.1.1 | BATR1942_09045 or MetaCyc_GHTA_1810_MONOMER | -
3-sulfino-L-alanine:2-oxoglutarate aminotransferase | 2-oxoglutarate + 3-sulfino-L-alanine ⇌ 3-sulfinyl-pyruvate + L-glutamate | intracellular | 2.6.1.-, 2.6.1.1 | BATR1942_09045 | -
L-Cysteine:2-oxoglutarate aminotransferase | 2-oxoglutarate + L-cysteine zwitterion ⇌ 3-mercaptopyruvate + L-glutamate | intracellular | 2.6.1.1, 2.6.1.3 | BATR1942_09045 | -
L-cysteine:2-oxoglutarate aminotransferase | 2-oxoglutarate + L-cysteine zwitterion ⇌ 3-mercaptopyruvate + glutamate(1-) | intracellular | 2.6.1.1 | BATR1942_09045 | -
3-Mercaptolactate:NAD+ oxidoreductase | H(+) + NADH(2-) + 3-mercaptopyruvate ⇌ NAD(+) + 3-Mercaptolactate | intracellular | 1.1.1.27 | BATR1942_20165 | -
ATP:L-methionine S-adenosyltransferase | H2O + ATP + L-methionine zwitterion ⇌ diphosphate(3-) + S-adenosyl-L-methionine + phosphate | intracellular | 2.5.1.6 | BATR1942_13060 or MetaCyc_GHTA_2611_MONOMER | -
S-adenosyl-L-methionine carboxy-lyase [(5-deoxy-5-adenosyl)(3-aminopropyl)methylsulfonium-forming] | H(+) + S-adenosyl-L-methionine ⇌ CO(2) + S-adenosylmethioninaminium | intracellular | 4.1.1.50 | BATR1942_12290 or MetaCyc_GHTA_2461_MONOMER | -
S-adenosylmethioninamine:putrescine 3-aminopropyltransferase | H(+) + spermidine(3+) + 5'-S-methyl-5'-thioadenosine ⇌ putrescine + S-adenosylmethioninaminium | intracellular | 2.5.1.16 | BATR1942_16710 or MetaCyc_GHTA_3359_MONOMER | -
S-adenosylmethioninamine:spermidine 3-aminopropyltransferase | H(+) + 5'-S-methyl-5'-thioadenosine + spermine(4+) ⇌ spermidine(3+) + S-adenosylmethioninaminium | intracellular | 2.5.1.16, 2.5.1.22 | BATR1942_16710 | -
S-Adenosyl-L-methionine:L-homocysteine S-methyltransferase | H(+) + S-adenosyl-L-homocysteine + L-methionine zwitterion ⇌ homocysteine zwitterion + S-adenosyl-L-methionine | intracellular | 2.1.1.-, 2.1.1.10 | BATR1942_03140 or BATR1942_19850 or BATR1942_04310 | -
S-Adenosyl-L-methionine:DNA (cytosine-5-)-methyltransferase | H(+) + a DNA 5-methylcytosine + S-adenosyl-L-homocysteine ⇌ DNA-Cytosines + S-adenosyl-L-methionine | intracellular | 2.1.1.37 | MetaCyc_GHTA_3648_MONOMER | -
S-(5-deoxy-D-ribos-5-yl)-L-homocysteine homocysteine-lyase [(4S)-4,5-dihydroxypentan-2,3-dione-forming] | homocysteine zwitterion + (S)-4,5-dihydroxypentane-2,3-dione ⇌ S-(5-deoxy-D-ribos-5-yl)-L-homocysteine zwitterion | intracellular | 4.4.1.21 | BATR1942_13125 or MetaCyc_GHTA_2624_MONOMER | -
S-Adenosyl-L-homocysteine homocysteinylribohydrolase | adenine + S-(5-deoxy-D-ribos-5-yl)-L-homocysteine zwitterion ⇌ S-adenosyl-L-homocysteine + H2O | intracellular | 3.2.2.9 | BATR1942_11350 or MetaCyc_GHTA_2272_MONOMER | -
O4-succinyl-L-homoserine:hydrogen sulfide S-(3-amino-3-carboxypropyl)transferase | O-succinyl-L-homoserinate(1-) + hydrogen sulfide ⇌ homocysteine zwitterion + succinate(2-) | intracellular | 2.5.1.-, 2.5.1.48, 4.2.99.9 | BATR1942_03605 | -
O-acetyl-L-homoserine acetate-lyase (L-homocysteine forming) | H(+) + thioredoxin + trioxidosulfanidosulfate(1-) + O-acetyl-L-homoserine zwitterion ⇌ homocysteine zwitterion + thioredoxin disulfide + acetate + HSO(3)(-) | intracellular | 2.5.1.49 | BATR1942_03605 | -
O3-acetyl-L-serine:hydrogen-sulfide 2-amino-2-carboxyethyltransferase | acetate + L-cysteine zwitterion ⇌ O-acetyl-L-serine zwitterion + hydrogen sulfide | intracellular | 2.5.1.47, 2.5.1.49, 2.5.1.65, 4.2.99.8 | BATR1942_11345 or BATR1942_12790 or BATR1942_18975 or MetaCyc_GHTA_3827_MONOMER | -
O3-Acetyl-L-serine acetate-lyase (adding hydrogen sulfide) | H(+) + S-sulfo-L-cysteine + acetate ⇌ trioxidosulfanidosulfate(1-) + O-acetyl-L-serine zwitterion | intracellular | 2.5.1.47, 2.5.1.48 | MetaCyc_GHTA_3827_MONOMER | -
L-Cysteine hydrogen-sulfide-lyase (deaminating; pyruvate-forming) | H2O + L-cysteine zwitterion ⇌ H(+) + NH4(+) + pyruvate + hydrogen sulfide | intracellular | 4.1.99.1, 4.4.1.1, 4.4.1.8 | BATR1942_03610 or BATR1942_11340 or BATR1942_13565 | -
O-acetyl-L-homoserine:hydrogen sulfide S-(3-amino-3-carboxypropyl)transferase | O-acetyl-L-homoserine zwitterion + hydrogen sulfide ⇌ homocysteine zwitterion + acetate | intracellular | 2.5.1.49, 4.2.99.10, 4.2.99.8 | BATR1942_03605 | -
O-Acetyl-L-homoserine succinate-lyase (adding cysteine) | H(+) + acetate + L-cystathionine dizwitterion ⇌ L-cysteine zwitterion + O-acetyl-L-homoserine zwitterion | intracellular | 2.5.1.48, 2.5.1.49, 4.2.99.9 | BATR1942_03605 or MetaCyc_GHTA_741_MONOMER | -
O-Succinyl-L-homoserine succinate-lyase (adding cysteine) | H(+) + succinate(2-) + L-cystathionine dizwitterion ⇌ L-cysteine zwitterion + O-succinyl-L-homoserinate(1-) | intracellular | 2.5.1.48, 4.2.99.9 | BATR1942_03605 or MetaCyc_GHTA_741_MONOMER | -
L-Cysteine:oxygen oxidoreductase | H(+) + 3-sulfino-L-alanine ⇌ dioxygen + L-cysteine zwitterion | intracellular | 1.13.11.20 | MetaCyc_GHTA_1366_MONOMER | -
L-cystathionine cysteine-lyase (deaminating; 2-oxobutanoate-forming) | H2O + L-cystathionine dizwitterion ⇌ NH4(+) + 2-oxobutanoate + L-cysteine zwitterion | intracellular | 4.4.1.1 | MetaCyc_GHTA_3827_MONOMER | -
O-Succinyl-L-homoserine succinate-lyase (deaminating; 2-oxobutanoate-forming) | H(+) + H2O + O-succinyl-L-homoserinate(1-) ⇌ 2 H(+) + NH4(+) + 2-oxobutanoate + succinate(2-) | intracellular | 2.5.1.48, 4.2.99.9 | BATR1942_03605 or MetaCyc_GHTA_741_MONOMER | -
L-Cystine L-Cysteine-lyase (deaminating) | H2O + L-cystine zwitterion ⇌ NH4(+) + pyruvate + 3-disulfanyl-L-alanine zwitterion | intracellular | 4.4.1.1, 4.4.1.8 | BATR1942_03610 or BATR1942_11340 or BATR1942_13565 | -
L-Methionine:oxygen oxidoreductase (deaminating) | H2O + dioxygen + L-methionine zwitterion ⇌ NH4(+) + hydrogen peroxide + 4-methylthio-2-oxobutanoate | intracellular | 1.4.3.2 | BATR1942_04545 | -
1,2-dihydroxy-5-(methylthio)pent-1-en-3-one:oxygen oxidoreductase (formate-forming) | H(+) + 4-methylthio-2-oxobutanoate + formate ⇌ dioxygen + 1,2-dihydroxy-3-keto-5-methylthiopentene | intracellular | 1.13.11.54 | BATR1942_04565 or MetaCyc_GHTA_934_MONOMER | -
2-hydroxy-5-(methylthio)-3-oxopent-1-enyl phosphate phosphohydrolase | H2O + 5-(methylsulfanyl)-2,3-dioxopentyl phosphate(2-) ⇌ H(+) + 1,2-dihydroxy-3-keto-5-methylthiopentene + phosphate | intracellular | 3.1.3.77, 3.1.3.87 | BATR1942_04555 or MetaCyc_GHTA_932_MONOMER | -
1,2-dihydroxy-5-(methylthio)pent-1-en-3-one:oxygen oxidoreductase (formate- and CO-forming) | H(+) + dioxygen + 1,2-dihydroxy-3-keto-5-methylthiopentene ⇌ H(+) + 3-(methylthio)propionate + carbon monoxide(1+) + formate | intracellular | 1.13.11.53 | BATR1942_04565 | -
Succinyl-CoA:L-homoserine O-succinyltransferase | CoA + O-succinyl-L-homoserinate(1-) ⇌ L-homoserine zwitterion + succinyl-CoA(5-) | intracellular | 2.3.1.46 | BATR1942_08805 | -
5-Methyltetrahydrofolate:L-homocysteine S-methyltransferase | L-methionine zwitterion + (6S)-5,6,7,8-tetrahydrofolate ⇌ homocysteine zwitterion + 5-methyltetrahydrofolate(2-) | intracellular | 2.1.1.13, 2.1.1.14 | BATR1942_03140 or BATR1942_04310 or BATR1942_19850 | -
Trimethylaminoacetate:L-homosysteine S-methyltransferase | homocysteine zwitterion + betaine ⇌ N,N-dimethylglycine zwitterion + L-methionine zwitterion | intracellular | 2.1.1.5 | BATR1942_03140 or BATR1942_04310 or BATR1942_19850 | -
5-Methylthio-5-deoxy-D-ribose-1-phosphate ketol-isomerase | S-methyl-5-thio-alpha-D-ribose 1-phosphate(2-) ⇌ S-methyl-5-thio-D-ribulose 1-phosphate(2-) | intracellular | 5.3.1.23 | BATR1942_04530 or MetaCyc_GHTA_927_MONOMER | -
S-methyl-5-thio-D-ribulose-1-phosphate hydro-lyase | H2O + 5-(methylsulfanyl)-2,3-dioxopentyl phosphate(2-) ⇌ S-methyl-5-thio-D-ribulose 1-phosphate(2-) | intracellular | 4.2.1.109 | BATR1942_04560 or MetaCyc_GHTA_933_MONOMER | -
ATP:S5-methyl-5-thio-D-ribose 1-phosphotransferase | H(+) + S-methyl-5-thio-alpha-D-ribose 1-phosphate(2-) + ADP ⇌ ATP + 5-S-methyl-5-thio-alpha-D-ribofuranose | intracellular | 2.7.1.100 | BATR1942_04535 or MetaCyc_GHTA_928_MONOMER | -
Methylthioadenosine methylthioribohydrolase | adenine + 5-S-methyl-5-thio-alpha-D-ribofuranose ⇌ 5'-S-methyl-5'-thioadenosine + H2O | intracellular | 3.2.2.16, 3.2.2.9 | BATR1942_11350 or MetaCyc_GHTA_2272_MONOMER | -
2,3-diketo-5-methylthiopentyl-1-phosphate keto---enol-isomerase | 5-(methylsulfanyl)-2,3-dioxopentyl phosphate(2-) ⇌ 5-(methylsulfanyl)-2,3-dioxopentyl phosphate(2-) | intracellular | 3.1.3.77, 5.3.2.-, 5.3.2.5 | BATR1942_04550 | -

Subsystem: Cysteine and methionine metabolism